One subsystem of 2702.434 (emmamglass/bacterialvaginosis_interactions), a genome-scale metabolic model of Gardnerella vaginalis: 3 reactions and 3 genes.
The model file names no subsystems; reactions are grouped by the subsystem or pathway that their identifiers have in BiGG, VMH, KEGG or MetaCyc, so a group may be only a fragment of its pathway.
Identifiers like cyp:PCC8801_1785 are KEGG genes, often of other species, which seem to stand in for this genome's matching genes.

reaction | equation | compartment | EC | gene rule | PMID
Reduced Ferredoxin:Acetylene Oxidoreductase (Atp-Hydrolysing) | Ethyne + H2O + ATP + H+ + Reducedferredoxin <=> Ethylene + ADP + Phosphate + Oxidizedferredoxin | cytosol | 1.18.6.1 | cyp:PCC8801_1785 | -
cis-3-Chloro-2-propene-1-ol:NAD+ oxidoreductase | cis-3-Chloro-2-propene-1-ol + NAD <=> cis-3-Chloroallyl aldehyde + NADH + H+ | cytosol | 1.1.1.1 | gvg:HMPREF0421_20841 or gvg:HMPREF0421_21285 | -
rxn04782 | 3-Oxopropanoate + H+ <=> CO2 + Acetaldehyde | cytosol | 4.1.1.- | - | -

Genes: cyp:PCC8801_1785, gvg:HMPREF0421_20841, gvg:HMPREF0421_21285

Subsystem: Chloroalkane and chloroalkene degradation